# Cardiolipin Biosynthesis CL(13:0/16:0/22:0/i-24:0) (SMP0269485)

Organism: Mus musculus
Category: Metabolite Pathway / Metabolic

## Summary
Cardiolipin (CL) is an important component of the inner mitochondrial membrane where it constitutes about 20% of the total lipid composition. It is essential for the optimal function of numerous enzymes that are involved in mitochondrial energy metabolism (Wikipedia). Cardiolipin biosynthesis occurs mainly in the mitochondria, but there also exists an alternative synthesis route for CDP-diacylglycerol that takes place in the endoplasmic reticulum. This second route may supplement this pathway. All membrane-localized enzymes are coloured dark green in the image. First, dihydroxyacetone phosphate (or glycerone phosphate) from glycolysis is used by the cytosolic enzyme glycerol-3-phosphate dehydrogenase [NAD(+)] to synthesize sn-glycerol 3-phosphate. Second, the mitochondrial outer membrane enzyme glycerol-3-phosphate acyltransferase esterifies an acyl-group to the sn-1 position of sn-glycerol 3-phosphate to form 1-acyl-sn-glycerol 3-phosphate (lysophosphatidic acid or LPA). Third, the enzyme 1-acyl-sn-glycerol-3-phosphate acyltransferase converts LPA into phosphatidic acid (PA or 1,2-diacyl-sn-glycerol 3-phosphate) by esterifying an acyl-group to the sn-2 position of the glycerol backbone. PA is then transferred to the inner mitochondrial membrane to continue cardiolipin synthesis. Fourth, magnesium-dependent phosphatidate cytidylyltransferase catalyzes the conversion of PA into CDP-diacylglycerol. Fifth, CDP-diacylglycerol--glycerol-3-phosphate 3-phosphatidyltransferase synthesizes phosphatidylglycerophosphate (PGP). Sixth, phosphatidylglycerophosphatase and protein-tyrosine phosphatase dephosphorylates PGP to form phosphatidylglycerol (PG). Last, cardiolipin synthase catalyzes the synthesis of cardiolipin by transferring a phosphatidyl group from a second CDP-diacylglycerol to PG. It requires a divalent metal cation cofactor.

## References
PMID 3027100, PMID 3755721, PMID 3015943, PMID 1721057, PMID 16682971, PMID 16141072